output_orthofinder_from_ec042 (PaulineGHG/aucomana): phosphopantothenate biosynthesis I
Organism: an organism or community that the file does not name
4 reactions and 4 genes.

1. 3-methyl-2-oxobutanoate hydroxymethyltransferase
   a 5,10-methylenetetrahydrofolate + H2O + 3-methyl-2-oxobutanoate <=> 2-dehydropantoate + a tetrahydrofolate  (cytosol)
   Genes: EcHS_A0138

2. 2-dehydropantoate 2-reductase
   H+ + 2-dehydropantoate + NADPH => (R)-pantoate + NADP+  (cytosol)
   Genes: EcHS_A0497

3. pantoate--beta-alanine ligase
   β-alanine + ATP + (R)-pantoate => H+ + (R)-pantothenate + diphosphate + AMP  (cytosol)
   Genes: EcHS_A0137

4. pantothenate kinase
   (R)-pantothenate + ATP => H+ + (R)-4'-phosphopantothenate + ADP  (cytosol)
   Genes: EcHS_A4208